# Biosynthesis of amino acids - Moraxella sp. DOX410
KEGG pathway mow01230
Organism: Moraxella sp. DOX410 (Prokaryotes > Bacteria > other Gammaproteobacteria > Moraxella)
Genes are placed on KEGG's reference pathway by orthology. The organism may not use every step.
Only part of this genome's gene assignments is listed here.
Class: Pathway map

## Lysine biosynthesis, succinyl-DAP pathway, aspartate => lysine (module M00016, complete in this genome)
1) L-Aspartate => 4-Phospho-L-aspartate. Reaction R00480.
2) 4-Phospho-L-aspartate => L-Aspartate 4-semialdehyde. L-Aspartate 4-semialdehyde + Orthophosphate + NADP+ <=> 4-Phospho-L-aspartate + NADPH + H+ (R02291, EC 1.2.1.11). Catalysed by aspartate-semialdehyde dehydrogenase: asd (RNZ41_07525).
3) L-Aspartate 4-semialdehyde => (2S,4S)-4-Hydroxy-2,3,4,5-tetrahydrodipicolinate. L-Aspartate 4-semialdehyde + Pyruvate <=> (2S,4S)-4-Hydroxy-2,3,4,5-tetrahydrodipicolinate + H2O (R10147, EC 4.3.3.7). Catalysed by 4-hydroxy-tetrahydrodipicolinate synthase: dapA (RNZ41_09030).
4) (2S,4S)-4-Hydroxy-2,3,4,5-tetrahydrodipicolinate => 2,3,4,5-Tetrahydrodipicolinate. 2,3,4,5-Tetrahydrodipicolinate + NAD+ + H2O <=> (2S,4S)-4-Hydroxy-2,3,4,5-tetrahydrodipicolinate + NADH + H+ (R04198, EC 1.17.1.8). Catalysed by 4-hydroxy-tetrahydrodipicolinate reductase: dapB (RNZ41_00110). Alternatively: 2,3,4,5-Tetrahydrodipicolinate + NADP+ + H2O <=> (2S,4S)-4-Hydroxy-2,3,4,5-tetrahydrodipicolinate + NADPH + H+ (R04199, EC 1.17.1.8). Catalysed by 4-hydroxy-tetrahydrodipicolinate reductase: dapB.
5) 2,3,4,5-Tetrahydrodipicolinate => N-Succinyl-2-L-amino-6-oxoheptanedioate. Succinyl-CoA + 2,3,4,5-Tetrahydrodipicolinate + H2O <=> CoA + N-Succinyl-2-L-amino-6-oxoheptanedioate (R04365, EC 2.3.1.117). Catalysed by 2,3,4,5-tetrahydropyridine-2,6-dicarboxylate N-succinyltransferase: dapD (RNZ41_04340).
6) N-Succinyl-2-L-amino-6-oxoheptanedioate => N-Succinyl-LL-2,6-diaminoheptanedioate. N-Succinyl-LL-2,6-diaminoheptanedioate + 2-Oxoglutarate <=> N-Succinyl-2-L-amino-6-oxoheptanedioate + L-Glutamate (R04475, EC 2.6.1.17). Catalysed by N-succinyldiaminopimelate aminotransferase: dapC (RNZ41_01495).
7) N-Succinyl-LL-2,6-diaminoheptanedioate => LL-2,6-Diaminoheptanedioate. N-Succinyl-LL-2,6-diaminoheptanedioate + H2O <=> Succinate + LL-2,6-Diaminoheptanedioate (R02734, EC 3.5.1.18). Catalysed by succinyl-diaminopimelate desuccinylase: dapE (RNZ41_05420).
8) LL-2,6-Diaminoheptanedioate <=> meso-2,6-Diaminoheptanedioate (R02735, EC 5.1.1.7). Catalysed by diaminopimelate epimerase: dapF (RNZ41_02935).
9) meso-2,6-Diaminoheptanedioate => L-Lysine. meso-2,6-Diaminoheptanedioate <=> L-Lysine + CO2 (R00451, EC 4.1.1.20). Catalysed by diaminopimelate decarboxylase: lysA (RNZ41_02930).

## Valine/isoleucine biosynthesis, pyruvate => valine / 2-oxobutanoate => isoleucine (module M00019, complete in this genome)
1) Pyruvate => (S)-2-Acetolactate. (S)-2-Acetolactate + CO2 <=> 2 Pyruvate (R00226, EC 2.2.1.6). Catalysed by acetolactate synthase I/II/III large subunit: RNZ41_06035; acetolactate synthase I/III small subunit: ilvN (RNZ41_06030).
2) (S)-2-Acetolactate <=> 3-Hydroxy-3-methyl-2-oxobutanoic acid (R05071, EC 1.1.1.86). Catalysed by ketol-acid reductoisomerase: ilvC (RNZ41_06025).
3) 3-Hydroxy-3-methyl-2-oxobutanoic acid => (R)-2,3-Dihydroxy-3-methylbutanoate. (R)-2,3-Dihydroxy-3-methylbutanoate + NADP+ <=> 3-Hydroxy-3-methyl-2-oxobutanoic acid + NADPH + H+ (R04440, EC 1.1.1.86). Catalysed by ketol-acid reductoisomerase: ilvC.
Alternative to steps 2-3: (S)-2-Acetolactate => (R)-2,3-Dihydroxy-3-methylbutanoate. (R)-2,3-Dihydroxy-3-methylbutanoate + NADP+ <=> (S)-2-Acetolactate + NADPH + H+ (R04439, EC 1.1.1.86). Catalysed by ketol-acid reductoisomerase: ilvC.
4) (R)-2,3-Dihydroxy-3-methylbutanoate => 3-Methyl-2-oxobutanoic acid. (R)-2,3-Dihydroxy-3-methylbutanoate <=> 3-Methyl-2-oxobutanoic acid + H2O (R04441, EC 4.2.1.9). Catalysed by dihydroxy-acid dehydratase: ilvD (RNZ41_04130).
5) 3-Methyl-2-oxobutanoic acid <=> L-Valine. Reaction R01214.
6) New starting compound: 2-Oxobutanoate => (S)-2-Aceto-2-hydroxybutanoate. Pyruvate + 2-Oxobutanoate <=> (S)-2-Aceto-2-hydroxybutanoate + CO2 (R08648, EC 2.2.1.6). Catalysed by acetolactate synthase I/II/III large subunit: RNZ41_06035; acetolactate synthase I/III small subunit: ilvN.
7) (S)-2-Aceto-2-hydroxybutanoate <=> (R)-3-Hydroxy-3-methyl-2-oxopentanoate (R05069, EC 1.1.1.86). Catalysed by ketol-acid reductoisomerase: ilvC.
8) (R)-3-Hydroxy-3-methyl-2-oxopentanoate => (R)-2,3-Dihydroxy-3-methylpentanoate. (R)-2,3-Dihydroxy-3-methylpentanoate + NADP+ <=> (R)-3-Hydroxy-3-methyl-2-oxopentanoate + NADPH + H+ (R05068, EC 1.1.1.86). Catalysed by ketol-acid reductoisomerase: ilvC.
9) (R)-2,3-Dihydroxy-3-methylpentanoate => (S)-3-Methyl-2-oxopentanoic acid. (R)-2,3-Dihydroxy-3-methylpentanoate <=> (S)-3-Methyl-2-oxopentanoic acid + H2O (R05070, EC 4.2.1.9). Catalysed by dihydroxy-acid dehydratase: ilvD.
10) (S)-3-Methyl-2-oxopentanoic acid <=> L-Isoleucine. Reaction R02199.

## Histidine biosynthesis, PRPP => histidine (module M00026, complete in this genome)
1) 5-Phospho-alpha-D-ribose 1-diphosphate => 1-(5-Phospho-D-ribosyl)-ATP. 1-(5-Phospho-D-ribosyl)-ATP + Diphosphate <=> ATP + 5-Phospho-alpha-D-ribose 1-diphosphate (R01071, EC 2.4.2.17). Catalysed by ATP phosphoribosyltransferase: hisG (RNZ41_02455).
2) 1-(5-Phospho-D-ribosyl)-ATP => Phosphoribosyl-AMP. 1-(5-Phospho-D-ribosyl)-ATP + H2O <=> Phosphoribosyl-AMP + Diphosphate (R04035, EC 3.6.1.31). Catalysed by phosphoribosyl-AMP cyclohydrolase / phosphoribosyl-ATP pyrophosphohydrolase: hisI (RNZ41_09585).
3) Phosphoribosyl-AMP => 5-(5-Phospho-D-ribosylaminoformimino)-1-(5-phosphoribosyl)-imidazole-4-carboxamide. Phosphoribosyl-AMP + H2O <=> 5-(5-Phospho-D-ribosylaminoformimino)-1-(5-phosphoribosyl)-imidazole-4-carboxamide (R04037, EC 3.5.4.19). Catalysed by phosphoribosyl-AMP cyclohydrolase / phosphoribosyl-ATP pyrophosphohydrolase: hisI.
4) 5-(5-Phospho-D-ribosylaminoformimino)-1-(5-phosphoribosyl)-imidazole-4-carboxamide <=> N-(5'-Phospho-D-1'-ribulosylformimino)-5-amino-1-(5''-phospho-D-ribosyl)-4-imidazolecarboxamide (R04640, EC 5.3.1.16). Catalysed by phosphoribosylformimino-5-aminoimidazole carboxamide ribotide isomerase: hisA (RNZ41_00640).
5) N-(5'-Phospho-D-1'-ribulosylformimino)-5-amino-1-(5''-phospho-D-ribosyl)-4-imidazolecarboxamide => D-erythro-1-(Imidazol-4-yl)glycerol 3-phosphate. N-(5'-Phospho-D-1'-ribulosylformimino)-5-amino-1-(5''-phospho-D-ribosyl)-4-imidazolecarboxamide + L-Glutamine <=> D-erythro-1-(Imidazol-4-yl)glycerol 3-phosphate + 1-(5'-Phosphoribosyl)-5-amino-4-imidazolecarboxamide + L-Glutamate (R04558, EC 4.3.2.10). Catalysed by imidazole glycerol-phosphate synthase subunit HisF: hisF (RNZ41_00760); imidazole glycerol-phosphate synthase subunit HisH: hisH (RNZ41_10455).
6) D-erythro-1-(Imidazol-4-yl)glycerol 3-phosphate => 3-(Imidazol-4-yl)-2-oxopropyl phosphate. D-erythro-1-(Imidazol-4-yl)glycerol 3-phosphate <=> 3-(Imidazol-4-yl)-2-oxopropyl phosphate + H2O (R03457, EC 4.2.1.19). Catalysed by imidazoleglycerol-phosphate dehydratase: hisB (RNZ41_10660).
7) 3-(Imidazol-4-yl)-2-oxopropyl phosphate => L-Histidinol phosphate. L-Histidinol phosphate + 2-Oxoglutarate <=> 3-(Imidazol-4-yl)-2-oxopropyl phosphate + L-Glutamate (R03243, EC 2.6.1.9). Catalysed by histidinol-phosphate aminotransferase: hisC (RNZ41_03040), hisC (RNZ41_05490).
8) L-Histidinol phosphate => L-Histidinol. Reaction R03013.
9) L-Histidinol => L-Histidinal. L-Histidinol + NAD+ <=> L-Histidinal + NADH + H+ (R03012, EC 1.1.1.23). Catalysed by histidinol dehydrogenase: hisD (RNZ41_02465).
10) L-Histidinal => L-Histidine. L-Histidinal + H2O + NAD+ <=> L-Histidine + NADH + H+ (R01163, EC 1.1.1.23). Catalysed by histidinol dehydrogenase: hisD.

## Shikimate pathway, phosphoenolpyruvate + erythrose-4P => chorismate (module M00022, complete in this genome)
1) Phosphoenolpyruvate + D-Erythrose 4-phosphate => 2-Dehydro-3-deoxy-D-arabino-heptonate 7-phosphate. Phosphoenolpyruvate + D-Erythrose 4-phosphate + H2O <=> 2-Dehydro-3-deoxy-D-arabino-heptonate 7-phosphate + Orthophosphate (R01826, EC 2.5.1.54). Catalysed by 3-deoxy-7-phosphoheptulonate synthase: RNZ41_05875.
2) 2-Dehydro-3-deoxy-D-arabino-heptonate 7-phosphate => 3-Dehydroquinate. 2-Dehydro-3-deoxy-D-arabino-heptonate 7-phosphate <=> 3-Dehydroquinate + Orthophosphate (R03083, EC 4.2.3.4). Catalysed by 3-dehydroquinate synthase: aroB (RNZ41_08050).
3) 3-Dehydroquinate => 3-Dehydroshikimate. 3-Dehydroquinate <=> 3-Dehydroshikimate + H2O (R03084, EC 4.2.1.10). Catalysed by 3-dehydroquinate dehydratase II: aroQ (RNZ41_05740).
4) 3-Dehydroshikimate => Shikimate. Shikimate + NADP+ <=> 3-Dehydroshikimate + NADPH + H+ (R02413, EC 1.1.1.25). Catalysed by shikimate dehydrogenase: aroE (RNZ41_09065).
5) Shikimate => Shikimate 3-phosphate. ATP + Shikimate <=> ADP + Shikimate 3-phosphate (R02412, EC 2.7.1.71). Catalysed by shikimate kinase: RNZ41_08055.
6) Shikimate 3-phosphate => 5-O-(1-Carboxyvinyl)-3-phosphoshikimate. Reaction R03460.
7) 5-O-(1-Carboxyvinyl)-3-phosphoshikimate => Chorismate. 5-O-(1-Carboxyvinyl)-3-phosphoshikimate <=> Chorismate + Orthophosphate (R01714, EC 4.2.3.5). Catalysed by chorismate synthase: aroC (RNZ41_03810).

## Ornithine biosynthesis, glutamate => ornithine (module M00028, complete in this genome)
1) L-Glutamate => N-Acetyl-L-glutamate. Acetyl-CoA + L-Glutamate <=> CoA + N-Acetyl-L-glutamate (R00259, EC 2.3.1.1). Catalysed by amino-acid N-acetyltransferase: argA (RNZ41_10350).
2) N-Acetyl-L-glutamate => N-Acetyl-L-glutamate 5-phosphate. ATP + N-Acetyl-L-glutamate <=> ADP + N-Acetyl-L-glutamate 5-phosphate (R02649, EC 2.7.2.8). Catalysed by acetylglutamate kinase: argB (RNZ41_07715).
3) N-Acetyl-L-glutamate 5-phosphate => N-Acetyl-L-glutamate 5-semialdehyde. N-Acetyl-L-glutamate 5-semialdehyde + Orthophosphate + NADP+ <=> N-Acetyl-L-glutamate 5-phosphate + NADPH + H+ (R03443, EC 1.2.1.38). Catalysed by N-acetyl-gamma-glutamyl-phosphate reductase: argC (RNZ41_03990).
4) N-Acetyl-L-glutamate 5-semialdehyde => N-Acetylornithine. Reaction R02283.
5) N-Acetylornithine => L-Ornithine. N-Acetylornithine + H2O <=> Acetate + L-Ornithine (R00669, EC 3.5.1.16). Catalysed by acetylornithine deacetylase: argE (RNZ41_08495).

## Pentose phosphate pathway, non-oxidative phase, fructose-6P => ribose-5P (module M00007, complete in this genome)
1) D-Fructose 6-phosphate + D-Glyceraldehyde 3-phosphate <=> D-Erythrose 4-phosphate + D-Xylulose 5-phosphate (R01067, EC 2.2.1.1). Catalysed by transketolase: tkt (RNZ41_05805).
2) D-Erythrose 4-phosphate + D-Fructose 6-phosphate <=> Sedoheptulose 7-phosphate + D-Glyceraldehyde 3-phosphate. Reaction R08575.
3) Sedoheptulose 7-phosphate + D-Glyceraldehyde 3-phosphate <=> D-Ribose 5-phosphate + D-Xylulose 5-phosphate (R01641, EC 2.2.1.1). Catalysed by transketolase: tkt.
4) D-Xylulose 5-phosphate <=> D-Ribulose 5-phosphate. D-Ribulose 5-phosphate <=> D-Xylulose 5-phosphate (R01529, EC 5.1.3.1). Catalysed by ribulose-phosphate 3-epimerase: rpe (RNZ41_07510).
5) D-Ribulose 5-phosphate <=> D-Ribose 5-phosphate. D-Ribose 5-phosphate <=> D-Ribulose 5-phosphate (R01056, EC 5.3.1.6). Catalysed by ribose 5-phosphate isomerase A: rpiA (RNZ41_06440).

## Serine biosynthesis, glycerate-3P => serine (module M00020, complete in this genome)
1) 3-Phospho-D-glycerate <=> 3-Phosphonooxypyruvate. 3-Phospho-D-glycerate + NAD+ <=> 3-Phosphonooxypyruvate + NADH + H+ (R01513, EC 1.1.1.95). Catalysed by D-3-phosphoglycerate dehydrogenase / 2-oxoglutarate reductase: serA (RNZ41_09995).
2) 3-Phosphonooxypyruvate <=> O-Phospho-L-serine. O-Phospho-L-serine + 2-Oxoglutarate <=> 3-Phosphonooxypyruvate + L-Glutamate (R04173, EC 2.6.1.52). Catalysed by phosphoserine aminotransferase: serC (RNZ41_03820).
3) O-Phospho-L-serine => L-Serine. O-Phospho-L-serine + H2O <=> L-Serine + Orthophosphate (R00582, EC 3.1.3.3). Catalysed by phosphoserine phosphatase: serB (RNZ41_09010).

## Phenylalanine biosynthesis, chorismate => phenylpyruvate => phenylalanine (module M00024, complete in this genome)
1) Chorismate <=> Prephenate (R01715, EC 5.4.99.5). Catalysed by chorismate mutase / prephenate dehydratase: pheA (RNZ41_05495).
2) Prephenate => Phenylpyruvate. Prephenate <=> Phenylpyruvate + H2O + CO2 (R01373, EC 4.2.1.51). Catalysed by chorismate mutase / prephenate dehydratase: pheA.
3) Phenylpyruvate => L-Phenylalanine. L-Phenylalanine + 2-Oxoglutarate <=> Phenylpyruvate + L-Glutamate (R00694, EC 2.6.1.9). Catalysed by histidinol-phosphate aminotransferase: hisC.

## Arginine biosynthesis, ornithine => arginine (module M00844, complete in this genome)
1) Carbamoyl phosphate + L-Ornithine => L-Citrulline. Carbamoyl phosphate + L-Ornithine <=> Orthophosphate + L-Citrulline (R01398, EC 2.1.3.3). Catalysed by ornithine carbamoyltransferase: argF (RNZ41_03760).
2) L-Citrulline + L-Aspartate => N-(L-Arginino)succinate. ATP + L-Citrulline + L-Aspartate <=> AMP + Diphosphate + N-(L-Arginino)succinate (R01954, EC 6.3.4.5). Catalysed by argininosuccinate synthase: argG (RNZ41_08990).
3) N-(L-Arginino)succinate => L-Arginine + Fumarate. N-(L-Arginino)succinate <=> Fumarate + L-Arginine (R01086, EC 4.3.2.1). Catalysed by argininosuccinate lyase: argH (RNZ41_00690).

## Cysteine biosynthesis, serine => cysteine (module M00021, complete in this genome)
1) L-Serine => O-Acetyl-L-serine. L-Serine + Acetyl-CoA <=> O-Acetyl-L-serine + CoA (R00586, EC 2.3.1.30). Catalysed by serine O-acetyltransferase: cysE (RNZ41_04430).
2) O-Acetyl-L-serine + Hydrogen sulfide => L-Cysteine. O-Acetyl-L-serine + Hydrogen sulfide <=> L-Cysteine + Acetate (R00897, EC 2.5.1.47). Catalysed by cysteine synthase: cysK (RNZ41_04360).

## Citrate cycle, first carbon oxidation, oxaloacetate => 2-oxoglutarate (module M00010, complete in this genome)
1) Oxaloacetate + Acetyl-CoA => Citrate. Citrate + CoA <=> Acetyl-CoA + H2O + Oxaloacetate (R00351, EC 2.3.3.1, 2.3.3.5). Catalysed by citrate synthase: gltA (RNZ41_01170); 2-methylcitrate synthase: prpC (RNZ41_04250).
2) Citrate => Isocitrate. Citrate <=> cis-Aconitate + H2O (R01325, EC 4.2.1.3). Catalysed by aconitate hydratase 2 / 2-methylisocitrate dehydratase: acnB (RNZ41_04620). Then: Isocitrate <=> cis-Aconitate + H2O (R01900, EC 4.2.1.3). Catalysed by aconitate hydratase 2 / 2-methylisocitrate dehydratase: acnB. Alternatively: Citrate <=> Isocitrate (R01324, EC 4.2.1.3). Catalysed by aconitate hydratase 2 / 2-methylisocitrate dehydratase: acnB.
3) Isocitrate => 2-Oxoglutarate. Reaction R01899 then R00268 or R00267 or R00709.

## Proline biosynthesis, glutamate => proline (module M00015, complete in this genome)
1) L-Glutamate => L-Glutamyl 5-phosphate. ATP + L-Glutamate <=> ADP + L-Glutamyl 5-phosphate (R00239, EC 2.7.2.11). Catalysed by glutamate 5-kinase: proB (RNZ41_03980).
2) L-Glutamyl 5-phosphate => L-Glutamate 5-semialdehyde. Reaction R03313.
3) L-Glutamate 5-semialdehyde => (S)-1-Pyrroline-5-carboxylate. L-Glutamate 5-semialdehyde <=> (S)-1-Pyrroline-5-carboxylate + H2O (R03314). Non-enzymatic.
4) (S)-1-Pyrroline-5-carboxylate => L-Proline. L-Proline + NADP+ <=> (S)-1-Pyrroline-5-carboxylate + NADPH + H+ (R01251, EC 1.5.1.2). Catalysed by pyrroline-5-carboxylate reductase: proC (RNZ41_01670).

## Isoleucine biosynthesis, pyruvate => 2-oxobutanoate (module M00535, partly present)
1) Pyruvate => (R)-2-Methylmalate. Reaction R07399.
2) (R)-2-Methylmalate => 2-Methylmaleate. (R)-2-Methylmalate <=> 2-Methylmaleate + H2O (R03896, EC 4.2.1.35). Catalysed by 3-isopropylmalate/(R)-2-methylmalate dehydratase large subunit: leuC (RNZ41_03720); 3-isopropylmalate/(R)-2-methylmalate dehydratase small subunit: leuD (RNZ41_03715).
3) 2-Methylmaleate => D-erythro-3-Methylmalate. 2-Methylmaleate + H2O <=> D-erythro-3-Methylmalate (R03898, EC 4.2.1.35). Catalysed by 3-isopropylmalate/(R)-2-methylmalate dehydratase large subunit: leuC; 3-isopropylmalate/(R)-2-methylmalate dehydratase small subunit: leuD.
4) D-erythro-3-Methylmalate => 2-Oxobutanoate. 2-Oxobutanoate + CO2 + NADH + H+ <=> D-erythro-3-Methylmalate + NAD+ (R00994, EC 1.1.1.85). Catalysed by 3-isopropylmalate dehydrogenase: leuB (RNZ41_03705).

## Further reactions
L-Homoserine => O-Succinyl-L-homoserine. Succinyl-CoA + L-Homoserine <=> CoA + O-Succinyl-L-homoserine (R01777, EC 2.3.1.46). Catalysed by homoserine O-acetyltransferase/O-succinyltransferase: RNZ41_09670.
L-Homocysteine => L-Methionine. 5-Methyltetrahydrofolate + L-Homocysteine <=> Tetrahydrofolate + L-Methionine (R00946, EC 2.1.1.13). Catalysed by 5-methyltetrahydrofolate--homocysteine methyltransferase: metH (RNZ41_01790).
N-Acetyl-L-citrulline => L-Citrulline. N-Acetyl-L-citrulline + H2O <=> Acetate + L-Citrulline (R09107, EC 3.5.1.16). Catalysed by acetylornithine deacetylase: argE.
Glycerone phosphate <=> D-Glyceraldehyde 3-phosphate. D-Glyceraldehyde 3-phosphate <=> Glycerone phosphate (R01015, EC 5.3.1.1). Catalysed by triosephosphate isomerase (TIM): tpiA (RNZ41_01115).
3-Phospho-D-glycerate <=> 2-Phospho-D-glycerate. 2-Phospho-D-glycerate <=> 3-Phospho-D-glycerate (R01518, EC 5.4.2.12). Catalysed by 2,3-bisphosphoglycerate-independent phosphoglycerate mutase: gpmI (RNZ41_04420).
2-Phospho-D-glycerate <=> Phosphoenolpyruvate. 2-Phospho-D-glycerate <=> Phosphoenolpyruvate + H2O (R00658, EC 4.2.1.11). Catalysed by enolase 1/2/3: eno (RNZ41_08760).
L-Threonine => 2-Oxobutanoate. L-Threonine <=> 2-Oxobutanoate + Ammonia (R00996, EC 4.3.1.19). Catalysed by threonine dehydratase: ilvA (RNZ41_06445).
L-Methionine => S-Adenosyl-L-methionine. Orthophosphate + Diphosphate + S-Adenosyl-L-methionine <=> ATP + L-Methionine + H2O (R00177, EC 2.5.1.6). Catalysed by S-adenosylmethionine synthetase: metK (RNZ41_04270).
1-(2-Carboxyphenylamino)-1-deoxy-D-ribulose 5-phosphate => Indoleglycerol phosphate. 1-(2-Carboxyphenylamino)-1-deoxy-D-ribulose 5-phosphate <=> Indoleglycerol phosphate + CO2 + H2O (R03508, EC 4.1.1.48). Catalysed by indole-3-glycerol phosphate synthase: trpC (RNZ41_06510).
Indoleglycerol phosphate => L-Tryptophan. L-Serine + Indoleglycerol phosphate <=> L-Tryptophan + D-Glyceraldehyde 3-phosphate + H2O (R02722, EC 4.2.1.20). Catalysed by tryptophan synthase alpha chain: trpA (RNZ41_08160).
O-Phospho-L-homoserine => L-Threonine. O-Phospho-L-homoserine + H2O <=> L-Threonine + Orthophosphate (R01466, EC 4.2.3.1). Catalysed by threonine synthase: thrC (RNZ41_00055).
D-Fructose 1,6-bisphosphate <=> D-Glyceraldehyde 3-phosphate. D-Fructose 1,6-bisphosphate <=> Glycerone phosphate + D-Glyceraldehyde 3-phosphate (R01068, EC 4.1.2.13). Catalysed by fructose-bisphosphate aldolase, class II: fba (RNZ41_05760).
3-(4-Hydroxyphenyl)pyruvate => L-Tyrosine. L-Tyrosine + 2-Oxoglutarate <=> 3-(4-Hydroxyphenyl)pyruvate + L-Glutamate (R00734, EC 2.6.1.9). Catalysed by histidinol-phosphate aminotransferase: hisC.
L-Arogenate => L-Phenylalanine. L-Arogenate <=> L-Phenylalanine + H2O + CO2 (R00691, EC 4.2.1.51). Catalysed by chorismate mutase / prephenate dehydratase: pheA.
3-Methyl-2-oxobutanoic acid => alpha-Isopropylmalate. alpha-Isopropylmalate + CoA <=> Acetyl-CoA + 3-Methyl-2-oxobutanoic acid + H2O (R01213, EC 2.3.3.13). Catalysed by 2-isopropylmalate synthase: leuA (RNZ41_06650).
alpha-Isopropylmalate => (2R,3S)-3-Isopropylmalate. (2R,3S)-3-Isopropylmalate <=> alpha-Isopropylmalate (R10170, EC 4.2.1.33). Catalysed by 3-isopropylmalate/(R)-2-methylmalate dehydratase large subunit: leuC; 3-isopropylmalate/(R)-2-methylmalate dehydratase small subunit: leuD.
(2R,3S)-3-Isopropylmalate => 4-Methyl-2-oxopentanoate. (2R,3S)-3-Isopropylmalate + NAD+ <=> 4-Methyl-2-oxopentanoate + CO2 + NADH + H+ (R10052, EC 1.1.1.85). Catalysed by 3-isopropylmalate dehydrogenase: leuB.
L-Aspartate => L-Asparagine. ATP + L-Aspartate + L-Glutamine + H2O <=> AMP + Diphosphate + L-Asparagine + L-Glutamate (R00578, EC 6.3.5.4). Catalysed by asparagine synthase (glutamine-hydrolysing): asnB (RNZ41_04825).
L-Glutamate => L-Glutamine. ATP + L-Glutamate + Ammonia <=> ADP + Orthophosphate + L-Glutamine (R00253, EC 6.3.1.2). Catalysed by glutamine synthetase: glnA (RNZ41_06495).
L-Glutamine => L-Glutamate. 2 L-Glutamate + NADP+ <=> L-Glutamine + 2-Oxoglutarate + NADPH + H+ (R00114, EC 1.4.1.13). Catalysed by glutamate synthase (NADPH) large chain: gltB (RNZ41_08040).
Glycine <=> L-Serine. 5,10-Methylenetetrahydrofolate + Glycine + H2O <=> Tetrahydrofolate + L-Serine (R00945, EC 2.1.2.1). Catalysed by glycine hydroxymethyltransferase: glyA (RNZ41_09415).
L-Serine => Pyruvate. L-Serine <=> Pyruvate + Ammonia (R00220, EC 4.3.1.19). Catalysed by threonine dehydratase: ilvA.
(S)-1-Pyrroline-5-carboxylate => L-Proline. L-Proline + NAD+ <=> (S)-1-Pyrroline-5-carboxylate + NADH + H+ (R01248, EC 1.5.1.2). Catalysed by pyrroline-5-carboxylate reductase: proC.
O-Phospho-L-serine => L-Cysteine. O-Phospho-L-serine + Hydrogen sulfide <=> L-Cysteine + Orthophosphate (R07274, EC 2.5.1.47). Catalysed by cysteine synthase: cysK.
O-Acetyl-L-serine => S-Sulfo-L-cysteine. O-Acetyl-L-serine + Thiosulfate <=> S-Sulfo-L-cysteine + Acetate (R03132, EC 2.5.1.144). Catalysed by S-sulfo-L-cysteine synthase (O-acetyl-L-serine-dependent): cysM (RNZ41_00395).
L-Histidinol => L-Histidine. L-Histidinol + 2 NAD+ + H2O <=> L-Histidine + 2 NADH + 2 H+ (R01158, EC 1.1.1.23). Catalysed by histidinol dehydrogenase: hisD.

## Modules complete in this genome
Valine/isoleucine biosynthesis, pyruvate => valine / 2-oxobutanoate => isoleucine (M00019)
Serine biosynthesis, glycerate-3P => serine (M00020)
Cysteine biosynthesis, serine => cysteine (M00021)
Shikimate pathway, phosphoenolpyruvate + erythrose-4P => chorismate (M00022)
Tryptophan biosynthesis, chorismate => tryptophan (M00023)
Phenylalanine biosynthesis, chorismate => phenylpyruvate => phenylalanine (M00024)
Histidine biosynthesis, PRPP => histidine (M00026)
Ornithine biosynthesis, glutamate => ornithine (M00028)
Citrate cycle, first carbon oxidation, oxaloacetate => 2-oxoglutarate (M00010)
Pentose phosphate pathway, non-oxidative phase, fructose-6P => ribose-5P (M00007)
Proline biosynthesis, glutamate => proline (M00015)
Lysine biosynthesis, succinyl-DAP pathway, aspartate => lysine (M00016)
Isoleucine biosynthesis, threonine => 2-oxobutanoate => isoleucine (M00570)
Leucine biosynthesis, 2-oxoisovalerate => 2-oxoisocaproate (M00432)
Arginine biosynthesis, ornithine => arginine (M00844)
